One subsystem of Path2Models BMID000000141804, a genome-scale metabolic model of Sulfurimonas autotrophica (strain ATCC BAA-671 / DSM 16294 / JCM 11897 / OK10): 5 reactions and 9 genes.
The model assigns no subsystems; reactions are grouped by the KEGG pathway of their KEGG reaction, so a group may be only a fragment of its pathway. Arrows are two-way because the pipeline did not curate directions.

- H2O + citraconate(2-) <=> D-erythro-3-methylmalate(2-) in the intracellular. R03898 (EC 4.2.1.35), encoded by Saut_1214 or Saut_2088.
- NADH(2-) + CO(2) + 2-oxobutanoate <=> D-erythro-3-methylmalate(2-) + NAD(+) in the intracellular. (2R,3S)-3-methylmalate:NAD+ oxidoreductase (EC 1.1.1.85, 1.1.1.n5), encoded by Saut_1213.
- H2O + citraconate(2-) <=> D-citramalate(2-) in the intracellular. (R)-2-Methylmalate hydro-lyase (EC 4.2.1.35), encoded by Saut_1214 or Saut_2088.
- H(+) + 2 pyruvate <=> CO(2) + 2-acetyllactate in the intracellular. pyruvate:pyruvate acetaldehydetransferase (decarboxylating) (EC 2.2.1.6, 4.1.3.18), encoded by Saut_1091 or Saut_1092 or MetaCyc_GH0V_1124_MONOMER or MetaCyc_GH0V_1125_MONOMER.
- CoA + itaconate(2-) + ATP <=> itaconyl-CoA(5-) + ADP + phosphate in the intracellular. Itaconate:CoA ligase (ADP-forming) (EC 6.2.1.5), encoded by Saut_1116 or Saut_1117.

Subsystem: C5-Branched dibasic acid metabolism